One subsystem of Model Exported from COBRA Toolbox (segrelab/Prochlorococcus_Model), a genome-scale metabolic model of Prochlorococcus marinus subsp. pastoris str. CCMP1986: 78 reactions.

Boundary reactions, extracellular, leaves the system: Amino sugars pool; amino acid pool e; Adenosine 3_5-bisphosphate; Acyl-carrier protein; Apo-(acyl-carrier-protein); Thioredoxin; Free fatty acids; Artificial Protein biomass precursor; Cobamide coenzyme; Biotin; FAD; Glycolaldehyde; Lipoylprotein; Menaquinone; Methanol; Nicotinate; S-Adenosyl-4-methylthio-2-oxobutanoate; S-Methyl-5-thio-D-ribose; N-Acetylornithine; THF-polyglutamate; Thiamin diphosphate; tRNA; Glycolate; Biomass; Cadaverine; CO; Cyanate; Glycogen; Spermine; Thiosulfate; Urea; L-Alanine; L-Arginine; L-Asparagine; L-Aspartate; L-Cystine; L-Glutamate; L-Glutamine; Glycine; L-Histidine; L-Isoleucine; L-Leucine; L-Lysine; L-Methionine; L-Phenylalanine; L-Proline; L-Serine; L-Threonine; L-Tryptophan; L-Tyrosine; L-Valine; D-Glucose; sn-Glycerol 3-phosphate; Lipid A disaccharide; Phosphonate.
Boundary reactions, extracellular, both ways: Ammonia; Cadmium; Ca2+; Cl-; CO2; Cobalt ion; Copper; Orthophosphate; H2O; Hydrogen sulfide; HCO3-; H+; Fe2+; Photon; Magnesium cation; Molybdenum; O2; K+; Selenate; Na+; Strontium cation; Sulfate; Zn2+.

Subsystem: Exchange Reaction